Histidine metabolism in Pyramidobacter piscolens W5455
Subsystem of AGORA 1.03 Pyramidobacter piscolens W5455, a genome-scale metabolic model of Pyramidobacter piscolens W5455. It holds 15 reactions and 19 genes.

- ATP + 5-Phospho-alpha-D-ribose 1-diphosphate → Diphosphate + 1-(5-Phosphoribosyl)-ATP in the cytosol. ATP phosphoribosyltransferase (EC 2.4.2.17), encoded by 352165.3.peg.2207 or 352165.3.peg.2208 or 352165.3.peg.2213.
- H2O + 1-(5-Phosphoribosyl)-ATP → H+ + Diphosphate + 1-(5-Phosphoribosyl)-AMP in the cytosol. phosphoribosyl-ATP pyrophosphatase (EC 3.6.1.31), encoded by g.1034.peg.1454 and g.1034.peg.1454.
- H2O + 1-(5-Phosphoribosyl)-AMP → 1-(5-Phosphoribosyl)-5-[(5-phosphoribosylamino)methylideneamino]imidazole-4-carboxamide in the cytosol. phosphoribosyl-AMP cyclohydrolase (EC 3.5.4.19), encoded by g.1034.peg.1454 and g.1034.peg.1454.
- 1-(5-Phosphoribosyl)-5-[(5-phosphoribosylamino)methylideneamino]imidazole-4-carboxamide ⇌ 5-[(5-phospho-1-deoxyribulos-1-ylamino)methylideneamino]-1-(5-phosphoribosyl)imidazole-4-carboxamide in the cytosol. 1-(5-phosphoribosyl)-5-[(5-phosphoribosylamino)methylideneamino)imidazole-4-carboxamide isomerase (EC 5.3.1.16), encoded by g.1034.peg.1664.
- L-glutamine + 5-[(5-phospho-1-deoxyribulos-1-ylamino)methylideneamino]-1-(5-phosphoribosyl)imidazole-4-carboxamide → 5-Amino-1-(5-Phospho-D-ribosyl)imidazole-4-carboxamide + D-erythro-1-(Imidazol-4-yl)glycerol 3-phosphate + L-glutamate(1-) + H+ in the cytosol. Imidazole-glycerol-3-phosphate synthase (EC 2.4.2.-, 4.1.3.-, 4.3.2.), encoded by 352165.3.peg.2212.
- D-erythro-1-(Imidazol-4-yl)glycerol 3-phosphate → H2O + 3-(Imidazol-4-yl)-2-oxopropyl phosphate in the cytosol. imidazoleglycerol-phosphate dehydratase (EC 4.2.1.19), encoded by 352165.3.peg.2211.
- 2-Oxoglutarate + L-Histidinol phosphate ⇌ L-glutamate(1-) + 3-(Imidazol-4-yl)-2-oxopropyl phosphate in the cytosol. Histidinol-phosphate aminotransferase (EC 2.6.1.9), encoded by 352165.3.peg.1615 or 352165.3.peg.2210.
- H2O + L-Histidinol phosphate → L-Histidinol + phosphate in the cytosol. histidinol-phosphatase (EC 3.1.3.15), encoded by 352165.3.peg.2216 or 352165.3.peg.625 or 352165.3.peg.745.
- H2O + L-Histidinol + 2 NAD+ → 3 H+ + L-histidine + 2 NADH in the cytosol. histidinol dehydrogenase (EC 1.1.1.23), encoded by 352165.3.peg.2209 or 352165.3.peg.2215.
- L-histidine → Ammonium + Urocanate in the cytosol. Histidase, encoded by g.1034.peg.707.
- H2O + Urocanate → 4-Imidazolone-5-propanoate in the cytosol. Urocanase (EC 4.2.1.49), encoded by g.1034.peg.806.
- 4-Imidazolone-5-propanoate + H2O → N-Formimidoyl-L-glutamate + H+ in the cytosol. Imidazolonepropionase (EC 3.5.2, 3.5.2.7), encoded by g.1034.peg.267.
- N-Formimidoyl-L-glutamate + H2O + H+ → Formamide + L-glutamate(1-) in the cytosol. formimidoylglutamase (EC 3.5.3.8), encoded by g.1034.peg.458.
- L-Histidinol + NAD+ ⇌ H+ + L-Histidinal + NADH in the cytosol. L-histidinol:NAD+ oxidoreductase, encoded by g.1034.peg.1322 or g.1034.peg.1322.
- H2O + L-Histidinal + NAD+ → 2 H+ + L-histidine + NADH in the cytosol. L-histidinal:NAD+ oxidoreductase, encoded by g.1034.peg.1322 or g.1034.peg.1322.